SRR9205971.asm1 (Gibbons-Lab/2021_microbiome_course_data): Exchange and demand reactions
Organism: an organism or community that the file does not name
191 reactions.

Boundary reactions, cytosol, leaves the system: 2-Octaprenyl-6-hydroxyphenol; 4-Hydroxy-benzyl alcohol.
Boundary reactions, extracellular space, both ways: (S)-Propane-1,2-diol; 1,4-alpha-D-glucan; N 2 methyl 3 5 dinitrophenyl 4 methyl 3 5 dinitroaniline; 2 methylpropanoic acid; D-Glycerate 2-phosphate; N N bis 3 5 dinitrotolyl amine; 3 AMP; 3 CMP; Guanosine 3 phosphate; 3 methylbutanoic acid; 3-Phospho-D-glycerate; 3 UMP; 4-Aminobutanoate; 4-Aminobutanal; 4-Aminobenzoate; Trans 4 Hydroxy L proline; L-alanine-L-glutamate; Alpha L Arabinan; D-Arabitol; Acetaldehyde; N-Acetyl-D-glucosamine; N-Acetyl-L-glutamate; N-Acetyl-D-mannosamine; R Acetoin; 2-Oxoglutarate; D-Alanine; L-Alanine; Alginate 5 units of D mannuronate completelly acetylated; Allantoin; N-Acetyl-D-glucosamine(anhydrous)N-Acetylmuramic acid; L-Arabinose; Alpha-L-Arabinan (3 subunits); Arbutin 6-phosphate; Arbutin; L-Arginine; L-Asparagine; L-Aspartate; Benzoate; Calcium; L-Carnosine; Cellobiose; Choline; Citrate; Chloride; CO2; Co2+; Copper; L-Cysteine; Deoxyadenosine; Decanoate (n-C10:0); Deoxycytidine; Deoxyguanosine; Dihydroxyacetone; Deoxyinosine; Deoxyuridine; Enterochelin; Ethanolamine; D-Fructose 6-phosphate; Formaldehyde; Fe2+; Iron (Fe3+); Fe(III)dicitrate; Ferrypyoverdine P putida KT2440 specific; Fe-enterobactin; Folate; Formate; D-Fructose; Sn-Glycero-3-phosphocholine; Glycerophosphoglycerol; Glycerophosphoserine; D-Glucose 6-phosphate; Beta D-Galactose; D-Galactose; Galactitol; D-Galacturonate; D-Glucosamine 6-phosphate; D-Glucosamine; Glycolaldehyde; D-Glucose; D-Glucarate; D-Glucuronate; L-Glutamine; L-Glutamate; Beta-1,3/1,4-glucan (Barley, n=4, Glc beta1->3,4 Glc); Beta-1,3/1,4-glucan (Barley, n=6, Glc beta1->3,4 Glc); Glycine; D-Glyceraldehyde; Glycine betaine; Glycerol 3-phosphate; Glycerol; Reduced glutathione; Guanine; Hydrogen peroxide; H2O; Hydrogen sulfide; H+; L-Histidine; Hexanoate (n-C6:0); Isobutanol; L-Isoleucine; Indole; Myo-Inositol; Inosine; Iron bound extracellular staphyloferrin A; Iron bound extracellular staphyloferrin B; Potassium; L-Lactate; Lactose; L-Leucine; Laminaribiose; L-Lysine; L-Lyxose; M-Xylene; L-Malate; Maltose; D-Mannose 6-phosphate; D-Mannose; Mannotriose (beta-1,4); Melibiose; Methanol; D-Methionine; L-Methionine; L Methionine S oxide; Magnesium; Manganese; D-Mannitol; Molybdate; Methanesulfonate; Nitrous oxide; Ammonium; Nitrite; Nitrate; Nitric oxide; O2; Octadecenoate (n-C18:1); Octanoate (n-C8:0); Oxalate; P-methyltoluene; Phenylacetaldehyde; Phenylethyl alcohol; Phenethylamine; Pentanesulfonate; Phosphoenolpyruvate; L-Phenylalanine; Protoheme; Phosphate; Propanoyl phosphate; Phosphonate; L-Proline; L-Prolinylglycine.
Boundary reactions, extracellular space, both ways: O-Phospho-L-serine; Putrescine; Pyoverdine P putida specific; Raffinose; L-Rhamnose; Salmochelin-S4; Salmochelin-S4-Fe-III; D-Sorbitol; D-Serine; L-Serine; Sulfate; Spermidine; Staphyloferrin A; Staphyloferrin B; Sucrose; D-tartrate; Thiamin; L-Threonine; L-Threonine O-3-phosphate; Thymine; Thymidine; 2 4 6 Trinitrotoluene; Toluene; Trehalose; L-Tryptophan; Thiosulfate; Trithionate; L-Tyrosine; Undecaprenyl diphosphate; Undecaprenyl phosphate; UDPglucose; Uracil; L-Valine; Xanthosine; Xylotriose; D-Xylose; Xylan (4 backbone units, 1 glcur side chain); Xylobiose; Zinc.